A KEGG organism pathway
Organism: Calothrix sp. NIES-3974 (Prokaryotes > Bacteria > Cyanobacteriota > Calothrix) (part 1 of 2)
Projected from a reference pathway through KEGG orthologs, so not all of it need apply to this organism.

Reaction sequence 1
Step 1: L-Glutamate => L-Glutamyl-tRNA(Glu). tRNA(Glu) + L-Glutamate + ATP <=> L-Glutamyl-tRNA(Glu) + Diphosphate + AMP (R05578, EC 6.1.1.17). Catalysed by glutamyl-tRNA synthetase: gltX (NIES3974_37390).
Step 2: L-Glutamyl-tRNA(Glu) => (S)-4-Amino-5-oxopentanoate. L-Glutamyl-tRNA(Glu) + NADPH + H+ <=> (S)-4-Amino-5-oxopentanoate + tRNA(Glu) + NADP+ (R04109, EC 1.2.1.70). Catalysed by glutamyl-tRNA reductase: hemA (NIES3974_44310).
Step 3: (S)-4-Amino-5-oxopentanoate => 5-Aminolevulinate. 5-Aminolevulinate <=> (S)-4-Amino-5-oxopentanoate (R02272, EC 5.4.3.8). Catalysed by glutamate-1-semialdehyde 2,1-aminomutase: NIES3974_17400.
Step 4: 5-Aminolevulinate => Porphobilinogen. 2 5-Aminolevulinate <=> Porphobilinogen + 2 H2O (R00036, EC 4.2.1.24). Catalysed by porphobilinogen synthase: NIES3974_14350.
Step 5: Porphobilinogen => Hydroxymethylbilane. 4 Porphobilinogen + H2O <=> Hydroxymethylbilane + 4 Ammonia (R00084, EC 2.5.1.61). Catalysed by hydroxymethylbilane synthase: NIES3974_03030.
Step 6: Hydroxymethylbilane => Uroporphyrinogen III. Hydroxymethylbilane <=> Uroporphyrinogen III + H2O (R03165, EC 4.2.1.75). Catalysed by uroporphyrinogen III methyltransferase / synthase: NIES3974_31830.
Step 7: Uroporphyrinogen III => Coproporphyrinogen III. Uroporphyrinogen III <=> Coproporphyrinogen III + 4 CO2 (R03197, EC 4.1.1.37). Catalysed by uroporphyrinogen decarboxylase: hemE (NIES3974_19040).
Step 8: Coproporphyrinogen III => Protoporphyrinogen IX. Coproporphyrinogen III + Oxygen <=> Protoporphyrinogen IX + 2 CO2 + 2 H2O (R03220, EC 1.3.3.3). Catalysed by coproporphyrinogen III oxidase: NIES3974_24720. Alternatively: Coproporphyrinogen III + 2 S-Adenosyl-L-methionine <=> Protoporphyrinogen IX + 2 CO2 + 2 L-Methionine + 2 5'-Deoxyadenosine (R06895, EC 1.3.98.3). Catalysed by oxygen-independent coproporphyrinogen III oxidase: NIES3974_05330.
Step 9: Protoporphyrinogen IX => Protoporphyrin. Protoporphyrinogen IX + 3 Acceptor <=> Protoporphyrin + 3 Reduced acceptor (R12605, EC 1.3.99.-). Catalysed by protoporphyrinogen IX oxidase: NIES3974_24000.
Step 10: Protoporphyrin => Heme. Protoporphyrin + Fe2+ <=> Heme + 2 H+ (R00310, EC 4.98.1.1). Catalysed by protoporphyrin/coproporphyrin ferrochelatase: NIES3974_07490.

Reaction sequence 2 (genes listed for only part of it)
Step 1: Chorismate <=> Isochorismate (R01717, EC 5.4.4.2). Catalysed by menaquinone-specific isochorismate synthase: NIES3974_24770.
Step 2: Isochorismate => 2-Succinyl-5-enolpyruvyl-6-hydroxy-3-cyclohexene-1-carboxylate. Isochorismate + 2-Oxoglutarate <=> 2-Succinyl-5-enolpyruvyl-6-hydroxy-3-cyclohexene-1-carboxylate + CO2 (R08165, EC 2.2.1.9). Catalysed by 2-succinyl-5-enolpyruvyl-6-hydroxy-3-cyclohexene-1-carboxylate synthase: menD (NIES3974_00510).
Step 3: 2-Succinyl-5-enolpyruvyl-6-hydroxy-3-cyclohexene-1-carboxylate => (1R,6R)-6-Hydroxy-2-succinylcyclohexa-2,4-diene-1-carboxylate. 2-Succinyl-5-enolpyruvyl-6-hydroxy-3-cyclohexene-1-carboxylate <=> (1R,6R)-6-Hydroxy-2-succinylcyclohexa-2,4-diene-1-carboxylate + Pyruvate (R08166, EC 4.2.99.20). Catalysed by 2-succinyl-6-hydroxy-2,4-cyclohexadiene-1-carboxylate synthase: NIES3974_44890.
Step 4: (1R,6R)-6-Hydroxy-2-succinylcyclohexa-2,4-diene-1-carboxylate => 2-Succinylbenzoate. 2-Succinylbenzoate + H2O <=> (1R,6R)-6-Hydroxy-2-succinylcyclohexa-2,4-diene-1-carboxylate (R04031, EC 4.2.1.113). Catalysed by o-succinylbenzoate synthase: menC (NIES3974_29940).
Step 5: 2-Succinylbenzoate => 2-Succinylbenzoyl-CoA. ATP + 2-Succinylbenzoate + CoA <=> AMP + Diphosphate + 2-Succinylbenzoyl-CoA (R04030, EC 6.2.1.26). Catalysed by o-succinylbenzoate---CoA ligase: NIES3974_29930.
Step 6: 2-Succinylbenzoyl-CoA => 1,4-Dihydroxy-2-naphthoyl-CoA. 2-Succinylbenzoyl-CoA <=> 1,4-Dihydroxy-2-naphthoyl-CoA + H2O (R07263, EC 4.1.3.36). Catalysed by naphthoate synthase: menB (NIES3974_02570).
Step 7: 1,4-Dihydroxy-2-naphthoyl-CoA => 1,4-Dihydroxy-2-naphthoate. 1,4-Dihydroxy-2-naphthoyl-CoA + H2O <=> 1,4-Dihydroxy-2-naphthoate + CoA (R07262, EC 3.1.2.28). Catalysed by 1,4-dihydroxy-2-naphthoyl-CoA hydrolase: NIES3974_11160.
Step 8: 1,4-Dihydroxy-2-naphthoate => 2-Carboxy-1,4-naphthoquinone. Reaction R12254. No gene is listed for this step.
Step 9: 2-Carboxy-1,4-naphthoquinone + Phytyl diphosphate => 2-Phytyl-1,4-naphthoquinone. Phytyl diphosphate + 2-Carboxy-1,4-naphthoquinone <=> 2-Phytyl-1,4-naphthoquinone + Diphosphate + CO2 (R12255, EC 2.5.1.130). Catalysed by 2-carboxy-1,4-naphthoquinone phytyltransferase: menA (NIES3974_24760).
Step 10: 2-Phytyl-1,4-naphthoquinone => Demethylphylloquinol. 2-Phytyl-1,4-naphthoquinone + NADPH + H+ <=> Demethylphylloquinol + NADP+ (R11061, EC 1.6.5.12). Catalysed by demethylphylloquinone reductase: NIES3974_46320.
Step 11: Demethylphylloquinol => Phylloquinol. Demethylphylloquinol + S-Adenosyl-L-methionine <=> Phylloquinol + S-Adenosyl-L-homocysteine (R04994, EC 2.1.1.329). Catalysed by demethylphylloquinol methyltransferase: ubiE (NIES3974_25770).

Reaction sequence 3
Step 1: Phytyl diphosphate + Homogentisate => 2-Methyl-6-phytylquinol. Phytyl diphosphate + Homogentisate <=> 2-Methyl-6-phytylquinol + Diphosphate + CO2 (R07500, EC 2.5.1.115). Catalysed by homogentisate phytyltransferase / homogentisate geranylgeranyltransferase: NIES3974_11660.
Step 2: 2-Methyl-6-phytylquinol => 2,3-Dimethyl-5-phytylquinol. 2-Methyl-6-phytylquinol + S-Adenosyl-L-methionine <=> 2,3-Dimethyl-5-phytylquinol + S-Adenosyl-L-homocysteine (R07501, EC 2.1.1.295). Catalysed by MPBQ/MSBQ methyltransferase: NIES3974_44440.
Step 3: 2,3-Dimethyl-5-phytylquinol <=> gamma-Tocopherol (R07502, EC 5.5.1.24). Catalysed by tocopherol cyclase: NIES3974_24340.
Step 4: gamma-Tocopherol => alpha-Tocopherol. S-Adenosyl-L-methionine + gamma-Tocopherol <=> S-Adenosyl-L-homocysteine + alpha-Tocopherol (R07236, EC 2.1.1.95). Catalysed by tocopherol O-methyltransferase: NIES3974_45790.
Step 5: From the product of step 1: 2-Methyl-6-phytylquinol <=> delta-Tocopherol (R07503, EC 5.5.1.24). Catalysed by tocopherol cyclase: NIES3974_24340.
Step 6: delta-Tocopherol => beta-Tocopherol. delta-Tocopherol + S-Adenosyl-L-methionine <=> beta-Tocopherol + S-Adenosyl-L-homocysteine (R07504, EC 2.1.1.95). Catalysed by tocopherol O-methyltransferase: NIES3974_45790.
Step 7: From the substrate of step 1: Geranylgeranyl diphosphate + Homogentisate => 6-Geranylgeranyl-2-methylbenzene-1,4-diol. Geranylgeranyl diphosphate + Homogentisate <=> Diphosphate + 6-Geranylgeranyl-2-methylbenzene-1,4-diol + CO2 (R10708, EC 2.5.1.116). Catalysed by homogentisate phytyltransferase / homogentisate geranylgeranyltransferase: NIES3974_11660.
Step 8: 6-Geranylgeranyl-2-methylbenzene-1,4-diol => 6-Geranylgeranyl-2,3-dimethylbenzene-1,4-diol. S-Adenosyl-L-methionine + 6-Geranylgeranyl-2-methylbenzene-1,4-diol <=> S-Adenosyl-L-homocysteine + 6-Geranylgeranyl-2,3-dimethylbenzene-1,4-diol (R10710, EC 2.1.1.295). Catalysed by MPBQ/MSBQ methyltransferase: NIES3974_44440.
Step 9: 6-Geranylgeranyl-2,3-dimethylbenzene-1,4-diol => gamma-Tocotrienol. gamma-Tocotrienol <=> 6-Geranylgeranyl-2,3-dimethylbenzene-1,4-diol (R10624, EC 5.5.1.24). Catalysed by tocopherol cyclase: NIES3974_24340.
Step 10: gamma-Tocotrienol => alpha-Tocotrienol. S-Adenosyl-L-methionine + gamma-Tocotrienol <=> S-Adenosyl-L-homocysteine + alpha-Tocotrienol (R10491, EC 2.1.1.95). Catalysed by tocopherol O-methyltransferase: NIES3974_45790.
Step 11: From the product of step 7: 6-Geranylgeranyl-2-methylbenzene-1,4-diol => delta-Tocotrienol. delta-Tocotrienol <=> 6-Geranylgeranyl-2-methylbenzene-1,4-diol (R10623, EC 5.5.1.24). Catalysed by tocopherol cyclase: NIES3974_24340.
Step 12: delta-Tocotrienol => beta-Tocotrienol. S-Adenosyl-L-methionine + delta-Tocotrienol <=> S-Adenosyl-L-homocysteine + beta-Tocotrienol (R10492, EC 2.1.1.95). Catalysed by tocopherol O-methyltransferase: NIES3974_45790.

Reaction sequence 4
Step 1: UMP <=> UDP. ATP + UMP <=> ADP + UDP (R00158, EC 2.7.4.22). Catalysed by uridylate kinase: NIES3974_25870.
Step 2: UDP <=> UTP. ATP + UDP <=> ADP + UTP (R00156, EC 2.7.4.6). Catalysed by nucleoside-diphosphate kinase: NIES3974_20840.
Step 3: UTP => CTP. ATP + UTP + Ammonia <=> ADP + Orthophosphate + CTP (R00571, EC 6.3.4.2). Catalysed by CTP synthase: NIES3974_21930. Alternatively: ATP + UTP + L-Glutamine + H2O <=> ADP + Orthophosphate + CTP + L-Glutamate (R00573, EC 6.3.4.2). Catalysed by CTP synthase: NIES3974_21930.
Step 4: CTP <=> CDP. ATP + CDP <=> ADP + CTP (R00570, EC 2.7.4.6). Catalysed by nucleoside-diphosphate kinase: NIES3974_20840.

Reaction sequence 5
Step 1: L-Aspartate => Iminoaspartate. L-Aspartate + Oxygen <=> Iminoaspartate + Hydrogen peroxide (R00481, EC 1.4.3.16). Catalysed by L-aspartate oxidase: NIES3974_01140.
Step 2: Iminoaspartate => Quinolinate. Quinolinate + 2 H2O + Orthophosphate <=> Iminoaspartate + Glycerone phosphate (R04292, EC 2.5.1.72). Catalysed by quinolinate synthase: NIES3974_25840.
Step 3: Quinolinate => Nicotinate D-ribonucleotide. Nicotinate D-ribonucleotide + Diphosphate + CO2 <=> Quinolinate + 5-Phospho-alpha-D-ribose 1-diphosphate (R03348, EC 2.4.2.19). Catalysed by nicotinate-nucleotide pyrophosphorylase (carboxylating): NIES3974_18250.
Step 4: Nicotinate D-ribonucleotide => Deamino-NAD+. ATP + Nicotinate D-ribonucleotide <=> Diphosphate + Deamino-NAD+ (R03005, EC 2.7.7.18). Catalysed by nicotinate-nucleotide adenylyltransferase: nadD (NIES3974_20990).
Step 5: Deamino-NAD+ => NAD+. ATP + Deamino-NAD+ + L-Glutamine + H2O <=> AMP + Diphosphate + NAD+ + L-Glutamate (R00257, EC 6.3.5.1). Catalysed by NAD+ synthase (glutamine-hydrolysing): NIES3974_20970.

Reaction sequence 6
Step 1: Pantothenate => D-4'-Phosphopantothenate. ATP + Pantothenate <=> ADP + D-4'-Phosphopantothenate (R03018, EC 2.7.1.33). Catalysed by type III pantothenate kinase: NIES3974_26070.
Step 2: D-4'-Phosphopantothenate => (R)-4'-Phosphopantothenoyl-L-cysteine. CTP + D-4'-Phosphopantothenate + L-Cysteine <=> CMP + Diphosphate + (R)-4'-Phosphopantothenoyl-L-cysteine (R04231, EC 6.3.2.5). Catalysed by phosphopantothenoylcysteine decarboxylase / phosphopantothenate---cysteine ligase: NIES3974_20190.
Step 3: (R)-4'-Phosphopantothenoyl-L-cysteine => Pantetheine 4'-phosphate. (R)-4'-Phosphopantothenoyl-L-cysteine <=> Pantetheine 4'-phosphate + CO2 (R03269, EC 4.1.1.36). Catalysed by phosphopantothenoylcysteine decarboxylase / phosphopantothenate---cysteine ligase: NIES3974_20190.
Step 4: Pantetheine 4'-phosphate => Dephospho-CoA. ATP + Pantetheine 4'-phosphate <=> Diphosphate + Dephospho-CoA (R03035, EC 2.7.7.3). Catalysed by pantetheine-phosphate adenylyltransferase: NIES3974_08200.
Step 5: Dephospho-CoA => CoA. ATP + Dephospho-CoA <=> ADP + CoA (R00130, EC 2.7.1.24). Catalysed by dephospho-CoA kinase: NIES3974_31820.

Reaction sequence 7
Step 1: GTP => (8S)-3',8-Cyclo-7,8-dihydroguanosine 5'-triphosphate. GTP + S-Adenosyl-L-methionine + Reduced acceptor <=> (8S)-3',8-Cyclo-7,8-dihydroguanosine 5'-triphosphate + 5'-Deoxyadenosine + L-Methionine + Acceptor (R09394, EC 4.1.99.22). Catalysed by GTP 3',8-cyclase: NIES3974_07920.
Step 2: (8S)-3',8-Cyclo-7,8-dihydroguanosine 5'-triphosphate => Precursor Z. (8S)-3',8-Cyclo-7,8-dihydroguanosine 5'-triphosphate + H2O <=> Precursor Z + Diphosphate (R11372, EC 4.6.1.17). Catalysed by cyclic pyranopterin monophosphate synthase: NIES3974_48280.
Step 3: Precursor Z => Molybdopterin. Precursor Z + 2 Thiocarboxy-[sulfur-carrier protein] <=> Molybdopterin + 2 Sulfur-carrier protein (R09395, EC 2.8.1.12). Catalysed by molybdopterin synthase catalytic subunit: moaE (NIES3974_22800).
Step 4: Molybdopterin => Adenylated molybdopterin. ATP + Molybdopterin <=> Diphosphate + Adenylated molybdopterin (R09726, EC 2.7.7.75). Catalysed by molybdopterin adenylyltransferase: NIES3974_21760.
Step 5: Adenylated molybdopterin => Molybdoenzyme molybdenum cofactor. Adenylated molybdopterin + Molybdate <=> Molybdoenzyme molybdenum cofactor + AMP + H2O (R09735, EC 2.10.1.1). Catalysed by molybdopterin molybdotransferase: NIES3974_43510.

Reaction sequence 8
Step 1: Pimeloyl-[acyl-carrier protein] => 8-Amino-7-oxononanoate. Pimeloyl-[acyl-carrier protein] + L-Alanine <=> 8-Amino-7-oxononanoate + Acyl-carrier protein + CO2 (R10124, EC 2.3.1.47). Catalysed by 8-amino-7-oxononanoate synthase: NIES3974_36760.
Step 2: New starting compound: Pimeloyl-CoA => 8-Amino-7-oxononanoate. Pimeloyl-CoA + L-Alanine <=> 8-Amino-7-oxononanoate + CoA + CO2 (R03210, EC 2.3.1.47). Catalysed by 8-amino-7-oxononanoate synthase: NIES3974_36760.
Step 3: 8-Amino-7-oxononanoate => 8-Amino-7-(carboxyamino)nonanoate. 8-Amino-7-oxononanoate + Protein lysine + CO2 <=> 8-Amino-7-(carboxyamino)nonanoate + [Protein]-(S)-2-amino-6-oxohexanoate (R12935, EC 2.6.1.121). Catalysed by 8-amino-7-oxononanoate carboxylating dehydrogenase: NIES3974_43750.
Step 4: 8-Amino-7-(carboxyamino)nonanoate => Dethiobiotin. 8-Amino-7-(carboxyamino)nonanoate + ATP <=> Dethiobiotin + ADP + Orthophosphate (R12934, EC 6.3.3.3). Catalysed by dethiobiotin synthetase: NIES3974_05600.
Step 5: Dethiobiotin => Biotin. Dethiobiotin + Sulfur donor + 2 S-Adenosyl-L-methionine + 2 e- + 2 H+ <=> Biotin + 2 L-Methionine + 2 5'-Deoxyadenosine (R01078, EC 2.8.1.6). Catalysed by biotin synthase: NIES3974_05280.

Reaction sequence 9
Step 1: IMP => N6-(1,2-Dicarboxyethyl)-AMP. GTP + IMP + L-Aspartate <=> GDP + Orthophosphate + N6-(1,2-Dicarboxyethyl)-AMP (R01135, EC 6.3.4.4). Catalysed by adenylosuccinate synthase: NIES3974_18760.
Step 2: N6-(1,2-Dicarboxyethyl)-AMP => AMP. N6-(1,2-Dicarboxyethyl)-AMP <=> Fumarate + AMP (R01083, EC 4.3.2.2). Catalysed by adenylosuccinate lyase: NIES3974_09340.
Step 3: AMP => ADP. ATP + AMP <=> 2 ADP (R00127, EC 2.7.4.3). Catalysed by adenylate kinase: NIES3974_06310, NIES3974_16350.
Step 4: ADP => ATP. ATP + NDP <=> ADP + Nucleoside triphosphate (R00331, EC 2.7.4.6). Catalysed by nucleoside-diphosphate kinase: NIES3974_20840.

Reaction sequence 10
Step 1: Octanoyl-[acp] => [Lipoyl-carrier protein E2]-N6-octanoyl-L-lysine. Octanoyl-[acp] + Lipoyl-carrier protein E2 <=> [Lipoyl-carrier protein E2]-N6-octanoyl-L-lysine + Acyl-carrier protein (R12427, EC 2.3.1.181). Catalysed by lipoyl(octanoyl) transferase: NIES3974_31670.
Step 2: [Lipoyl-carrier protein E2]-N6-octanoyl-L-lysine => Enzyme N6-(dihydrolipoyl)lysine. [Lipoyl-carrier protein E2]-N6-octanoyl-L-lysine + [Fe-S] cluster scaffold protein carrying a [4Fe-4S]2+ cluster + 2 S-Adenosyl-L-methionine + 2 Reduced [2Fe-2S] ferredoxin + 8 H+ <=> Enzyme N6-(dihydrolipoyl)lysine + [Fe-S] cluster scaffold protein + 2 Hydrogen sulfide + 4 Fe2+ + 2 L-Methionine + 2 5'-Deoxyadenosine + 2 Oxidized [2Fe-2S] ferredoxin (R12423, EC 2.8.1.8). Catalysed by lipoyl synthase: NIES3974_27880, NIES3974_29280.
Step 3: From the substrate of step 1: Octanoyl-[acp] => [Glycine cleavage system H]-N6-octanoyl-L-lysine. Octanoyl-[acp] + Glycine cleavage system H <=> [Glycine cleavage system H]-N6-octanoyl-L-lysine + Acyl-carrier protein (R12428, EC 2.3.1.181). Catalysed by lipoyl(octanoyl) transferase: NIES3974_31670.
Step 4: [Glycine cleavage system H]-N6-octanoyl-L-lysine => Dihydrolipoylprotein. [Glycine cleavage system H]-N6-octanoyl-L-lysine + [Fe-S] cluster scaffold protein carrying a [4Fe-4S]2+ cluster + 2 S-Adenosyl-L-methionine + 2 Reduced [2Fe-2S] ferredoxin + 8 H+ <=> Dihydrolipoylprotein + [Fe-S] cluster scaffold protein + 2 Hydrogen sulfide + 4 Fe2+ + 2 L-Methionine + 2 5'-Deoxyadenosine + 2 Oxidized [2Fe-2S] ferredoxin (R12424, EC 2.8.1.8). Catalysed by lipoyl synthase: NIES3974_27880, NIES3974_29280.

Reaction sequence 11 (genes listed for only part of it)
Step 1: Uroporphyrinogen III => Precorrin 2. 2 S-Adenosyl-L-methionine + Uroporphyrinogen III <=> 2 S-Adenosyl-L-homocysteine + Precorrin 2 (R03194, EC 2.1.1.107). Catalysed by uroporphyrin-III C-methyltransferase: NIES3974_29960; uroporphyrinogen III methyltransferase / synthase: NIES3974_31830.
Step 2: Precorrin 2 => Sirohydrochlorin. Reaction R03947. No gene is listed for this step.
Step 3: Sirohydrochlorin => Cobalt-sirohydrochlorin. Reaction R05807. No gene is listed for this step.
Step 4: Cobalt-sirohydrochlorin => Cobalt-factor III. Cobalt-sirohydrochlorin + S-Adenosyl-L-methionine <=> Cobalt-factor III + S-Adenosyl-L-homocysteine (R05808, EC 2.1.1.151). Catalysed by precorrin-2/cobalt-factor-2 C20-methyltransferase: cobI (NIES3974_22080).
Step 5: Cobalt-factor III => Cobalt-precorrin 4. S-Adenosyl-L-methionine + Cobalt-factor III + Reduced acceptor <=> S-Adenosyl-L-homocysteine + Cobalt-precorrin 4 + Acceptor (R11580, EC 2.1.1.272). Catalysed by cobalt-precorrin 5A hydrolase / cobalt-factor III methyltransferase / precorrin-3B C17-methyltransferase: NIES3974_13140.
Step 6: Cobalt-precorrin 4 => Cobalt-precorrin 5A. Cobalt-precorrin 4 + S-Adenosyl-L-methionine <=> Cobalt-precorrin 5A + S-Adenosyl-L-homocysteine (R05810, EC 2.1.1.271). Catalysed by precorrin-4/cobalt-precorrin-4 C11-methyltransferase: NIES3974_03750.
Step 7: Cobalt-precorrin 5A => Cobalt-precorrin 5B. Cobalt-precorrin 5A + H2O <=> Cobalt-precorrin 5B + Acetaldehyde (R07772, EC 3.7.1.12). Catalysed by cobalt-precorrin 5A hydrolase / cobalt-factor III methyltransferase / precorrin-3B C17-methyltransferase: NIES3974_13140.
Step 8: Cobalt-precorrin 5B => Cobalt-precorrin 6. Cobalt-precorrin 5B + S-Adenosyl-L-methionine <=> Cobalt-precorrin 6 + S-Adenosyl-L-homocysteine (R07773, EC 2.1.1.195). Catalysed by cobalt-precorrin-5B (C1)-methyltransferase: NIES3974_33240.
Step 9: Cobalt-precorrin 6 => Cobalt-dihydro-precorrin 6. Cobalt-precorrin 6 + NADH + H+ <=> Cobalt-dihydro-precorrin 6 + NAD+ (R05812, EC 1.3.1.106). Catalysed by precorrin-6A/cobalt-precorrin-6A reductase: NIES3974_19770.
Step 10: Cobalt-dihydro-precorrin 6 => Cobalt-precorrin 7. Cobalt-dihydro-precorrin 6 + S-Adenosyl-L-methionine <=> Cobalt-precorrin 7 + S-Adenosyl-L-homocysteine + CO2 (R07774, EC 2.1.1.196). Catalysed by precorrin-6B C5,15-methyltransferase / cobalt-precorrin-6B C5,C15-methyltransferase: NIES3974_12260; cobalt-precorrin-6B (C15)-methyltransferase: NIES3974_27780.
Step 11: Cobalt-precorrin 7 => Cobalt-precorrin 8. Cobalt-precorrin 7 + S-Adenosyl-L-methionine <=> Cobalt-precorrin 8 + S-Adenosyl-L-homocysteine (R07775, EC 2.1.1.289). Catalysed by precorrin-6B C5,15-methyltransferase / cobalt-precorrin-6B C5,C15-methyltransferase: NIES3974_12260.
Step 12: Cobalt-precorrin 8 <=> Cobyrinate (R05814, EC 5.4.99.60). Catalysed by precorrin-8X/cobalt-precorrin-8 methylmutase: cobH (NIES3974_22070), NIES3974_34400.
Step 13: Cobyrinate => Cob(II)yrinate a,c diamide. Cobyrinate + 2 L-Glutamine + 2 ATP + 2 H2O <=> Cob(II)yrinate a,c diamide + 2 L-Glutamate + 2 ADP + 2 Orthophosphate (R05815, EC 6.3.5.11). Catalysed by cobyrinic acid a,c-diamide synthase: NIES3974_48050.

Reaction sequence 12 (genes listed for only part of it)
Step 1: Uroporphyrinogen III => Precorrin 2. Reaction R03194 (NIES3974_29960, NIES3974_31830), as in step 1 of reaction sequence 11.
Step 2: Precorrin 2 => Precorrin 3A. S-Adenosyl-L-methionine + Precorrin 2 <=> S-Adenosyl-L-homocysteine + Precorrin 3A + H+ (R03948, EC 2.1.1.130). Catalysed by precorrin-2/cobalt-factor-2 C20-methyltransferase: cobI.
Step 3: Precorrin 3A => Precorrin 3B. Reaction R05217. No gene is listed for this step.
Step 4: Precorrin 3B => Precorrin 4. S-Adenosyl-L-methionine + Precorrin 3B <=> S-Adenosyl-L-homocysteine + Precorrin 4 (R05180, EC 2.1.1.131). Catalysed by cobalt-precorrin 5A hydrolase / cobalt-factor III methyltransferase / precorrin-3B C17-methyltransferase: NIES3974_13140.
Step 5: Precorrin 4 => Precorrin 5. S-Adenosyl-L-methionine + Precorrin 4 <=> S-Adenosyl-L-homocysteine + Precorrin 5 (R05181, EC 2.1.1.133). Catalysed by precorrin-4/cobalt-precorrin-4 C11-methyltransferase: NIES3974_03750.
Step 6: Precorrin 5 => Precorrin 6X. Reaction R05219. No gene is listed for this step.
Step 7: Precorrin 6X => Precorrin 6Y. Precorrin 6Y + NADP+ <=> Precorrin 6X + NADPH + H+ (R05150, EC 1.3.1.54). Catalysed by precorrin-6A/cobalt-precorrin-6A reductase: NIES3974_19770.
Step 8: Precorrin 6Y => Precorrin 8X. 2 S-Adenosyl-L-methionine + Precorrin 6Y <=> 2 S-Adenosyl-L-homocysteine + Precorrin 8X + CO2 (R05149, EC 2.1.1.132). Catalysed by precorrin-6B C5,15-methyltransferase / cobalt-precorrin-6B C5,C15-methyltransferase: NIES3974_12260.
Step 9: Precorrin 8X <=> Hydrogenobyrinate (R05177, EC 5.4.99.61). Catalysed by precorrin-8X/cobalt-precorrin-8 methylmutase: cobH, NIES3974_34400.
Step 10: Hydrogenobyrinate => Hydrogenobyrinate a,c diamide. Hydrogenobyrinate + 2 L-Glutamine + 2 ATP + 2 H2O <=> Hydrogenobyrinate a,c diamide + 2 Orthophosphate + 2 L-Glutamate + 2 ADP (R05224, EC 6.3.5.9). Catalysed by cobyrinic acid a,c-diamide synthase: NIES3974_48050.
Step 11: Hydrogenobyrinate a,c diamide => Cob(II)yrinate a,c diamide. Hydrogenobyrinate a,c diamide + Cobalt ion + ATP + H2O <=> Cob(II)yrinate a,c diamide + Orthophosphate + ADP + H+ (R05227, EC 6.6.1.2). Catalysed by cobaltochelatase CobN: cobN (NIES3974_26040).

Reaction sequence 13 (genes listed for only part of it)
Step 1: GTP => 2,5-Diamino-6-(5-phospho-D-ribosylamino)pyrimidin-4(3H)-one. GTP + 4 H2O <=> Formate + 2,5-Diamino-6-(5-phospho-D-ribosylamino)pyrimidin-4(3H)-one + 2 Orthophosphate (R00425, EC 3.5.4.25). Catalysed by 3,4-dihydroxy 2-butanone 4-phosphate synthase / GTP cyclohydrolase II: NIES3974_35610.
Step 2: 2,5-Diamino-6-(5-phospho-D-ribosylamino)pyrimidin-4(3H)-one => 5-Amino-6-(5'-phosphoribosylamino)uracil. 2,5-Diamino-6-(5-phospho-D-ribosylamino)pyrimidin-4(3H)-one + H2O <=> 5-Amino-6-(5'-phosphoribosylamino)uracil + Ammonia (R03459, EC 3.5.4.26). Catalysed by diaminohydroxyphosphoribosylaminopyrimidine deaminase / 5-amino-6-(5-phosphoribosylamino)uracil reductase: ribD (NIES3974_03990).
Step 3: 5-Amino-6-(5'-phosphoribosylamino)uracil => 5-Amino-6-(5'-phospho-D-ribitylamino)uracil. 5-Amino-6-(5'-phospho-D-ribitylamino)uracil + NADP+ <=> 5-Amino-6-(5'-phosphoribosylamino)uracil + NADPH + H+ (R03458, EC 1.1.1.193). Catalysed by diaminohydroxyphosphoribosylaminopyrimidine deaminase / 5-amino-6-(5-phosphoribosylamino)uracil reductase: ribD.
Step 4: 5-Amino-6-(5'-phospho-D-ribitylamino)uracil => 5-Amino-6-(1-D-ribitylamino)uracil. Reaction R07280. No gene is listed for this step.
Step 5: New starting compound: D-Ribulose 5-phosphate => L-3,4-Dihydroxybutan-2-one 4-phosphate. D-Ribulose 5-phosphate <=> L-3,4-Dihydroxybutan-2-one 4-phosphate + Formate (R07281, EC 4.1.99.12). Catalysed by 3,4-dihydroxy 2-butanone 4-phosphate synthase / GTP cyclohydrolase II: NIES3974_35610.
Step 6: 5-Amino-6-(1-D-ribitylamino)uracil + L-3,4-Dihydroxybutan-2-one 4-phosphate => 6,7-Dimethyl-8-(D-ribityl)lumazine. 5-Amino-6-(1-D-ribitylamino)uracil + L-3,4-Dihydroxybutan-2-one 4-phosphate <=> 6,7-Dimethyl-8-(D-ribityl)lumazine + 2 H2O + Orthophosphate (R04457, EC 2.5.1.78). Catalysed by 6,7-dimethyl-8-ribityllumazine synthase: NIES3974_00500.
Step 7: 6,7-Dimethyl-8-(D-ribityl)lumazine => Riboflavin. 2 6,7-Dimethyl-8-(D-ribityl)lumazine <=> Riboflavin + 5-Amino-6-(1-D-ribitylamino)uracil (R00066, EC 2.5.1.9). Catalysed by riboflavin synthase: NIES3974_03810.

Name of this pathway: Biosynthesis of cofactors - Calothrix sp. NIES-3974
KEGG pathway cals01240
Class: Pathway map
